Transporters pathway in Lactiplantibacillus plantarum WCFS1 (part 2 of 2)
Subsystem of model_Lplantarum_diamond_auto (BioSystemsUM/merlinv4_paper), a genome-scale metabolic model of Lactiplantibacillus plantarum WCFS1. It holds 207 reactions and 113 genes.

103. 1.0 H2O (in) + 1.0 ATP (in) + 1.0 Phosphatidate (in) => 1.0 ADP (in) + 1.0 Orthophosphate (in) + 1.0 Phosphatidate (out)
   H2O [inside] + Phosphatidate [inside] + ATP [inside] => Phosphatidate [outside] + ADP [inside] + Orthophosphate [inside]
   Genes: lp_2497

104. 1.0 O-Succinyl-L-homoserine (out) + 1.0 H+ (out) => 1.0 H+ (in) + 1.0 O-Succinyl-L-homoserine (in)
   O-Succinyl-L-homoserine [outside] + H+ [outside] => H+ [inside] + O-Succinyl-L-homoserine [inside]
   Genes: lp_3278 or lp_1722 or lp_1120 or lp_1008 or lp_0861

105. 1.0 L-Homocysteine (out) + 1.0 H+ (out) => 1.0 L-Homocysteine (in) + 1.0 H+ (in)
   L-Homocysteine [outside] + H+ [outside] => H+ [inside] + L-Homocysteine [inside]
   Genes: lp_3278 or lp_1722 or lp_1120 or lp_1008 or lp_0861

106. 1.0 Molybdate (in) <=> 1.0 Molybdate (out)
   Molybdate [inside] <=> Molybdate [outside]
   Genes: lp_2027

107. 1.0 L-Aspartate 4-semialdehyde (out) + 1.0 H+ (out) => 1.0 H+ (in) + 1.0 L-Aspartate 4-semialdehyde (in)
   H+ [outside] + L-Aspartate 4-semialdehyde [outside] => H+ [inside] + L-Aspartate 4-semialdehyde [inside]
   Genes: lp_3278 or lp_1722 or lp_1120 or lp_1008 or lp_0861

108. 2.0 Diphosphate (in) + 1.0 H+ (out) => 2.0 Diphosphate (out) + 1.0 H+ (in)
   2 Diphosphate [inside] + H+ [outside] => H+ [inside] + 2 Diphosphate [outside]
   Genes: lp_0794

109. 1.0 H2O (in) + 1.0 ATP (in) + 1.0 L-Serine (out) => 1.0 ADP (in) + 1.0 Orthophosphate (in) + 1.0 L-Serine (in)
   H2O [inside] + ATP [inside] + L-Serine [outside] => ADP [inside] + L-Serine [inside] + Orthophosphate [inside]
   Genes: (lp_2982 and lp_2983 and lp_2981 and lp_2984 and lp_2985) or (lp_1264 and lp_1263 and lp_0200 and lp_1262 and lp_1265) or (lp_1261 and lp_1264 and lp_1263 and lp_0201 and lp_1262 and lp_1265)

110. 1.0 4-Aminobutanoate (out) + 1.0 H+ (out) => 1.0 H+ (in) + 1.0 4-Aminobutanoate (in)
   H+ [outside] + 4-Aminobutanoate [outside] => H+ [inside] + 4-Aminobutanoate [inside]
   Genes: lp_1297

111. 1.0 D-Aspartate (out) + 1.0 H+ (out) => 1.0 D-Aspartate (in) + 1.0 H+ (in)
   D-Aspartate [outside] + H+ [outside] => H+ [inside] + D-Aspartate [inside]
   Genes: lp_3278 or lp_1722 or lp_1120 or lp_1008 or lp_0861

112. 1.0 3,4-Dihydroxy-L-phenylalanine (out) + 1.0 H+ (out) => 1.0 3,4-Dihydroxy-L-phenylalanine (in) + 1.0 H+ (in)
   3,4-Dihydroxy-L-phenylalanine [outside] + H+ [outside] => H+ [inside] + 3,4-Dihydroxy-L-phenylalanine [inside]
   Genes: lp_3278 or lp_1722 or lp_1120 or lp_1008 or lp_0861

113. 1.0 Selenate (in) <=> 1.0 Selenate (out)
   Selenate [inside] <=> Selenate [outside]
   Genes: lp_2027

114. 2.0 Superoxide (in) + 1.0 H+ (out) => 1.0 H+ (in) + 2.0 Superoxide (out)
   2 Superoxide [inside] + H+ [outside] => H+ [inside] + 2 Superoxide [outside]
   Genes: lp_0794

115. 1.0 Superoxide (in) <=> 1.0 Superoxide (out)
   Superoxide [inside] <=> Superoxide [outside]
   Genes: lp_2027

116. 1.0 D-Alanine (out) + 1.0 H+ (out) => 1.0 D-Alanine (in) + 1.0 H+ (in)
   H+ [outside] + D-Alanine [outside] => H+ [inside] + D-Alanine [inside]
   Genes: lp_3278 or lp_1722 or lp_1120 or lp_1008 or lp_3339 or lp_0861

117. 1.0 L-Ornithine (out) + 1.0 H+ (out) => 1.0 H+ (in) + 1.0 L-Ornithine (in)
   L-Ornithine [outside] + H+ [outside] => H+ [inside] + L-Ornithine [inside]
   Genes: lp_3278 or lp_1722 or lp_1120 or lp_1008 or lp_0861

118. 1.0 L-Tyrosine (out) + 1.0 H+ (out) => 1.0 H+ (in) + 1.0 L-Tyrosine (in)
   H+ [outside] + L-Tyrosine [outside] => H+ [inside] + L-Tyrosine [inside]
   Genes: lp_3278 or lp_1722 or lp_1120 or lp_1008 or lp_0888 or lp_0861

119. 1.0 H+ (out) + 1.0 L-Lysine (out) => 1.0 H+ (in) + 1.0 L-Lysine (in)
   L-Lysine [outside] + H+ [outside] => H+ [inside] + L-Lysine [inside]
   Genes: lp_3278 or lp_1722 or lp_1120 or lp_1297 or lp_1008 or lp_0861

120. 1.0 Nickel(2+) (in) <=> 1.0 Nickel(2+) (out)
   Nickel(2+) [inside] <=> Nickel(2+) [outside]
   Genes: lp_2027

121. 1.0 N-Acetyl-L-2-amino-6-oxopimelate (out) + 1.0 H+ (out) => 1.0 N-Acetyl-L-2-amino-6-oxopimelate (in) + 1.0 H+ (in)
   N-Acetyl-L-2-amino-6-oxopimelate [outside] + H+ [outside] => N-Acetyl-L-2-amino-6-oxopimelate [inside] + H+ [inside]
   Genes: lp_3278 or lp_1722 or lp_1120 or lp_1008 or lp_0861

122. 1.0 L-Serine (out) + 1.0 H+ (out) => 1.0 H+ (in) + 1.0 L-Serine (in)
   H+ [outside] + L-Serine [outside] => H+ [inside] + L-Serine [inside]
   Genes: lp_3278 or lp_1722 or lp_1120 or lp_1008 or lp_3339 or lp_0888 or lp_0861

123. 1.0 (S)-Malate (in) => 1.0 (S)-Malate (out)
   (S)-Malate [inside] => (S)-Malate [outside]
   Genes: lp_1119 or lp_0594

124. 1.0 L-Histidine (out) + 1.0 H+ (out) => 1.0 L-Histidine (in) + 1.0 H+ (in)
   L-Histidine [outside] + H+ [outside] => H+ [inside] + L-Histidine [inside]
   Genes: lp_3278 or lp_1722 or lp_1120 or lp_2240 or lp_1008 or lp_0888 or lp_0861

125. 1.0 Phosphoenolpyruvate (in) + 1.0 beta-D-Glucose (out) => 1.0 Pyruvate (in) + 1.0 beta-D-Glucose 6-phosphate (in)
   Phosphoenolpyruvate [inside] + beta-D-Glucose [outside] => beta-D-Glucose 6-phosphate [inside] + Pyruvate [inside]
   Genes: (lp_0576 and lp_0577 and lp_0575 and lp_1274 and lp_1274) or (lp_3527 and lp_1274 and lp_1274) or (lp_0185 and lp_1274 and lp_1274) or (lp_2531 and lp_1274 and lp_1274)

126. 1.0 H2O (in) + 1.0 ATP (in) + 1.0 L-Asparagine (out) => 1.0 L-Asparagine (in) + 1.0 ADP (in) + 1.0 Orthophosphate (in)
   H2O [inside] + ATP [inside] + L-Asparagine [outside] => L-Asparagine [inside] + ADP [inside] + Orthophosphate [inside]
   Genes: (lp_1264 and lp_1263 and lp_0200 and lp_1262 and lp_1265) or (lp_1261 and lp_1264 and lp_1263 and lp_0201 and lp_1262 and lp_1265)

127. 1.0 H2O (in) + 1.0 4-Trimethylammoniobutanoate (out) + 1.0 ATP (in) => 1.0 4-Trimethylammoniobutanoate (in) + 1.0 ADP (in) + 1.0 Orthophosphate (in)
   H2O [inside] + ATP [inside] + 4-Trimethylammoniobutanoate [outside] => ADP [inside] + Orthophosphate [inside] + 4-Trimethylammoniobutanoate [inside]
   Genes: lp_1610 and lp_1607 and lp_1609 and lp_1608

128. 1.0 meso-2,6-Diaminoheptanedioate (out) + 1.0 H+ (out) => 1.0 meso-2,6-Diaminoheptanedioate (in) + 1.0 H+ (in)
   meso-2,6-Diaminoheptanedioate [outside] + H+ [outside] => meso-2,6-Diaminoheptanedioate [inside] + H+ [inside]
   Genes: lp_3278 or lp_1722 or lp_1120 or lp_1008 or lp_0861

129. 1.0 D-Serine (out) + 1.0 H+ (out) => 1.0 H+ (in) + 1.0 D-Serine (in)
   D-Serine [outside] + H+ [outside] => D-Serine [inside] + H+ [inside]
   Genes: lp_3278 or lp_1722 or lp_1120 or lp_1008 or lp_3339 or lp_0861

130. 1.0 D-Serine (out) + 1.0 H+ (out) <=> 1.0 H+ (in) + 1.0 D-Serine (in)
   D-Serine [outside] + H+ [outside] <=> D-Serine [inside] + H+ [inside]
   Genes: lp_2240 or lp_1811

131. 1.0 Phosphoenolpyruvate (in) + 1.0 beta-D-Glucose (out) => 1.0 Pyruvate (in) + 1.0 D-Glucose 1-phosphate (in)
   Phosphoenolpyruvate [inside] + beta-D-Glucose [outside] => D-Glucose 1-phosphate [inside] + Pyruvate [inside]
   Genes: (lp_0576 and lp_0577 and lp_0575 and lp_1274 and lp_1274) or (lp_2531 and lp_1274 and lp_1274)

132. 1.0 ADP (in) + 1.0 H+ (out) => 1.0 H+ (in) + 1.0 ADP (out)
   ADP [inside] + H+ [outside] => H+ [inside] + ADP [outside]
   Genes: lp_0455

133. 1.0 LL-2,6-Diaminoheptanedioate (out) + 1.0 H+ (out) => 1.0 LL-2,6-Diaminoheptanedioate (in) + 1.0 H+ (in)
   H+ [outside] + LL-2,6-Diaminoheptanedioate [outside] => H+ [inside] + LL-2,6-Diaminoheptanedioate [inside]
   Genes: lp_3278 or lp_1722 or lp_1120 or lp_1008 or lp_0861

134. 1.0 myo-Inositol (out) + 1.0 H+ (out) => 1.0 myo-Inositol (in) + 1.0 H+ (in)
   H+ [outside] + myo-Inositol [outside] => H+ [inside] + myo-Inositol [inside]
   Genes: lp_3604 or lp_3611

135. 1.0 Phosphoenolpyruvate (in) + 1.0 alpha-D-Glucose (out) => 1.0 Pyruvate (in) + 1.0 D-Glucose 6-phosphate (in)
   Phosphoenolpyruvate [inside] + alpha-D-Glucose [outside] => D-Glucose 6-phosphate [inside] + Pyruvate [inside]
   Genes: (lp_0576 and lp_0577 and lp_0575 and lp_1274 and lp_1274) or (lp_0185 and lp_1274 and lp_1274)

136. 1.0 4-Phospho-L-aspartate (out) + 1.0 H+ (out) => 1.0 4-Phospho-L-aspartate (in) + 1.0 H+ (in)
   H+ [outside] + 4-Phospho-L-aspartate [outside] => H+ [inside] + 4-Phospho-L-aspartate [inside]
   Genes: lp_3278 or lp_1722 or lp_1120 or lp_1008 or lp_0861

137. 2.0 Orthophosphate (in) + 1.0 H+ (out) => 1.0 H+ (in) + 2.0 Orthophosphate (out)
   H+ [outside] + 2 Orthophosphate [inside] => H+ [inside] + 2 Orthophosphate [outside]
   Genes: lp_0794

138. 2.0 Selenate (in) + 1.0 H+ (out) => 2.0 Selenate (out) + 1.0 H+ (in)
   2 Selenate [inside] + H+ [outside] => H+ [inside] + 2 Selenate [outside]
   Genes: lp_0794

139. 1.0 H2O (in) + 1.0 L-Histidine (out) + 1.0 ATP (in) => 1.0 L-Histidine (in) + 1.0 ADP (in) + 1.0 Orthophosphate (in)
   H2O [inside] + L-Histidine [outside] + ATP [inside] => ADP [inside] + L-Histidine [inside] + Orthophosphate [inside]
   Genes: (lp_1261 and lp_1264 and lp_1263 and lp_0201 and lp_1262 and lp_1265) or (lp_1264 and lp_1263 and lp_0200 and lp_1262 and lp_1265) or (lp_0802 and lp_2110)

140. 1.0 beta-D-Glucose (out) => 1.0 beta-D-Glucose (in)
   beta-D-Glucose [outside] => beta-D-Glucose [inside]
   Genes: lp_3557 or lp_3596

141. 1.0 beta-D-Glucose (out) <=> 1.0 beta-D-Glucose (in)
   beta-D-Glucose [outside] <=> beta-D-Glucose [inside]
   Genes: lp_2503

142. 1.0 L-Aspartate (out) + 4.0 H+ (out) => 1.0 L-Aspartate (in) + 4.0 H+ (in)
   L-Aspartate [outside] + 4 H+ [outside] => L-Aspartate [inside] + 4 H+ [inside]
   Genes: lp_2818

143. 1.0 Orthophosphate (in) <=> 1.0 Orthophosphate (out)
   Orthophosphate [inside] <=> Orthophosphate [outside]
   Genes: lp_2027

144. 1.0 Phosphoenolpyruvate (in) + 1.0 Lactose (out) => 1.0 Pyruvate (in) + 1.0 Lactose 6'-phosphate (in)
   Phosphoenolpyruvate [inside] + Lactose [outside] => Pyruvate [inside] + Lactose 6'-phosphate [inside]
   Genes: lp_2097 and lp_1274 and lp_1274

145. 1.0 Riboflavin (in) + 1.0 H+ (out) => 1.0 Riboflavin (out) + 1.0 H+ (in)
   Riboflavin [inside] + H+ [outside] => H+ [inside] + Riboflavin [outside]
   Genes: lp_0348 or lp_0280

146. 1.0 Glycine (out) + 1.0 H+ (out) => 1.0 Glycine (in) + 1.0 H+ (in)
   H+ [outside] + Glycine [outside] => Glycine [inside] + H+ [inside]
   Genes: lp_3278 or lp_1722 or lp_1120 or lp_1008 or lp_3339 or lp_0861

147. 1.0 H2O (in) + 1.0 L-Methionine (out) + 1.0 ATP (in) => 1.0 ADP (in) + 1.0 Orthophosphate (in) + 1.0 L-Methionine (in)
   H2O [inside] + ATP [inside] + L-Methionine [outside] => L-Methionine [inside] + ADP [inside] + Orthophosphate [inside]
   Genes: (lp_1264 and lp_1263 and lp_0200 and lp_1262 and lp_1265) or (lp_1261 and lp_1264 and lp_1263 and lp_0201 and lp_1262 and lp_1265) or (lp_2350 and lp_2351 and lp_2352)

148. 1.0 Raffinose (out) => 1.0 Raffinose (in)
   Raffinose [outside] => Raffinose [inside]
   Genes: lp_3468 or lp_3486

149. 1.0 (R)-Lactate (out) => 1.0 (R)-Lactate (in)
   (R)-Lactate [outside] => (R)-Lactate [inside]
   Genes: lp_0108

150. 1.0 Lactose (out) => 1.0 Lactose (in)
   Lactose [outside] => Lactose [inside]
   Genes: lp_3486

151. 1.0 Phosphoenolpyruvate (in) + 1.0 D-Glucose (out) => 1.0 beta-D-Glucose 1-phosphate (in) + 1.0 Pyruvate (in)
   Phosphoenolpyruvate [inside] + D-Glucose [outside] => beta-D-Glucose 1-phosphate [inside] + Pyruvate [inside]
   Genes: (lp_0576 and lp_0577 and lp_0575 and lp_1274 and lp_1274) or (lp_2531 and lp_1274 and lp_1274)

152. 1.0 4-Amino-5-hydroxymethyl-2-methylpyrimidine (out) + 1.0 H+ (out) => 1.0 4-Amino-5-hydroxymethyl-2-methylpyrimidine (in) + 1.0 H+ (in)
   4-Amino-5-hydroxymethyl-2-methylpyrimidine [outside] + H+ [outside] => 4-Amino-5-hydroxymethyl-2-methylpyrimidine [inside] + H+ [inside]
   Genes: lp_0116

153. 1.0 Nicotinate (out) => 1.0 Nicotinate (in)
   Nicotinate [outside] => Nicotinate [inside]
   Genes: lp_2514

154. 1.0 Phosphoenolpyruvate (in) + 1.0 D-Glucose (out) => 1.0 Pyruvate (in) + 1.0 D-Glucose 6-phosphate (in)
   Phosphoenolpyruvate [inside] + D-Glucose [outside] => D-Glucose 6-phosphate [inside] + Pyruvate [inside]
   Genes: (lp_0576 and lp_0577 and lp_0575 and lp_1274 and lp_1274) or (lp_3527 and lp_1274 and lp_1274) or (lp_0185 and lp_1274 and lp_1274) or (lp_2531 and lp_1274 and lp_1274)

155. 2.0 Molybdate (in) + 1.0 H+ (out) => 2.0 Molybdate (out) + 1.0 H+ (in)
   H+ [outside] + 2 Molybdate [inside] => H+ [inside] + 2 Molybdate [outside]
   Genes: lp_0794

156. 1.0 H2O (in) + 1.0 ATP (in) + 1.0 L-Tyrosine (out) => 1.0 ADP (in) + 1.0 Orthophosphate (in) + 1.0 L-Tyrosine (in)
   H2O [inside] + ATP [inside] + L-Tyrosine [outside] => ADP [inside] + L-Tyrosine [inside] + Orthophosphate [inside]
   Genes: (lp_1264 and lp_1263 and lp_0200 and lp_1262 and lp_1265) or (lp_1261 and lp_1264 and lp_1263 and lp_0201 and lp_1262 and lp_1265)

157. 1.0 H2O (in) + 1.0 ATP (in) + 1.0 L-Tryptophan (out) => 1.0 ADP (in) + 1.0 Orthophosphate (in) + 1.0 L-Tryptophan (in)
   H2O [inside] + ATP [inside] + L-Tryptophan [outside] => ADP [inside] + Orthophosphate [inside] + L-Tryptophan [inside]
   Genes: (lp_1264 and lp_1263 and lp_0200 and lp_1262 and lp_1265) or (lp_1261 and lp_1264 and lp_1263 and lp_0201 and lp_1262 and lp_1265) or (lp_2542 and lp_2543 and lp_2541)

158. 1.0 Adenine (out) + 1.0 H+ (out) => 1.0 Adenine (in) + 1.0 H+ (in)
   Adenine [outside] + H+ [outside] => H+ [inside] + Adenine [inside]
   Genes: lp_0848

159. 1.0 L-Glutamine (out) + 1.0 H+ (out) => 1.0 H+ (in) + 1.0 L-Glutamine (in)
   L-Glutamine [outside] + H+ [outside] => H+ [inside] + L-Glutamine [inside]
   Genes: lp_3278 or lp_1722 or lp_1120 or lp_1008 or lp_0861

160. 1.0 Hypoxanthine (out) + 1.0 H+ (out) => 1.0 Hypoxanthine (in) + 1.0 H+ (in)
   H+ [outside] + Hypoxanthine [outside] => H+ [inside] + Hypoxanthine [inside]
   Genes: lp_0848 or lp_2712

161. 2.0 Hydrochloric acid (in) + 1.0 H+ (out) => 1.0 H+ (in) + 2.0 Hydrochloric acid (out)
   H+ [outside] + 2 Hydrochloric acid [inside] => H+ [inside] + 2 Hydrochloric acid [outside]
   Genes: lp_0794

162. 1.0 H+ (in) + 2.0 Hydrochloric acid (out) => 2.0 Hydrochloric acid (in) + 1.0 H+ (out)
   H+ [inside] + 2 Hydrochloric acid [outside] => H+ [outside] + 2 Hydrochloric acid [inside]
   Genes: lp_0794

163. 1.0 Hydrochloric acid (in) <=> 1.0 Hydrochloric acid (out)
   Hydrochloric acid [inside] <=> Hydrochloric acid [outside]
   Genes: lp_2027

164. 1.0 H2O (in) + 1.0 ATP (in) + 1.0 L-Proline (out) => 1.0 L-Proline (in) + 1.0 ADP (in) + 1.0 Orthophosphate (in)
   H2O [inside] + L-Proline [outside] + ATP [inside] => ADP [inside] + L-Proline [inside] + Orthophosphate [inside]
   Genes: (lp_0368 and lp_0367) or (lp_1264 and lp_1263 and lp_0200 and lp_1262 and lp_1265) or (lp_1261 and lp_1264 and lp_1263 and lp_0201 and lp_1262 and lp_1265)

165. 1.0 L-Proline (out) + 1.0 H+ (out) <=> 1.0 L-Proline (in) + 1.0 H+ (in)
   L-Proline [outside] + H+ [outside] <=> H+ [inside] + L-Proline [inside]
   Genes: lp_0120 or lp_1811

166. 1.0 H2O (in) + 1.0 L-Proline (in) + 1.0 ATP (in) => 1.0 L-Proline (out) + 1.0 ADP (in) + 1.0 Orthophosphate (in)
   H2O [inside] + ATP [inside] + L-Proline [inside] => L-Proline [outside] + ADP [inside] + Orthophosphate [inside]
   Genes: lp_0368 and lp_0367

167. 1.0 L-Proline (out) + 1.0 H+ (out) => 1.0 L-Proline (in) + 1.0 H+ (in)
   L-Proline [outside] + H+ [outside] => H+ [inside] + L-Proline [inside]
   Genes: lp_3278 or lp_1722 or lp_1120 or lp_1297 or lp_1008 or lp_0861

168. 1.0 Deoxyribose (in) => 1.0 Deoxyribose (out)
   Deoxyribose [inside] => Deoxyribose [outside]
   Genes: lp_0498

169. 1.0 Deoxyribose (out) => 1.0 Deoxyribose (in)
   Deoxyribose [outside] => Deoxyribose [inside]
   Genes: lp_0498

170. 1.0 L-Cysteine (out) + 1.0 H+ (out) => 1.0 L-Cysteine (in) + 1.0 H+ (in)
   L-Cysteine [outside] + H+ [outside] => H+ [inside] + L-Cysteine [inside]
   Genes: lp_3278 or lp_1722 or lp_1120 or lp_1008 or lp_3339 or lp_0861

171. 1.0 H2O (in) + 1.0 L-Cysteine (in) + 1.0 ATP (in) => 1.0 L-Cysteine (out) + 1.0 ADP (in) + 1.0 Orthophosphate (in)
   H2O [inside] + ATP [inside] + L-Cysteine [inside] => ADP [inside] + L-Cysteine [outside] + Orthophosphate [inside]
   Genes: lp_1129 and lp_1128

172. 1.0 H2O (in) + 1.0 L-Cysteine (out) + 1.0 ATP (in) => 1.0 L-Cysteine (in) + 1.0 ADP (in) + 1.0 Orthophosphate (in)
   H2O [inside] + ATP [inside] + L-Cysteine [outside] => ADP [inside] + L-Cysteine [inside] + Orthophosphate [inside]
   Genes: (lp_1264 and lp_1263 and lp_0200 and lp_1262 and lp_1265) or (lp_1261 and lp_1264 and lp_1263 and lp_0201 and lp_1262 and lp_1265)

173. 1.0 Glycerone (in) => 1.0 Glycerone (out)
   Glycerone [inside] => Glycerone [outside]
   Genes: lp_0171 or lp_3436 or lp_3463 or lp_0372 or lp_1175

174. 1.0 Glycerone (out) => 1.0 Glycerone (in)
   Glycerone [outside] => Glycerone [inside]
   Genes: lp_0108 or lp_3596

175. 2.0 Sulfate (in) + 1.0 H+ (out) => 2.0 Sulfate (out) + 1.0 H+ (in)
   2 Sulfate [inside] + H+ [outside] => H+ [inside] + 2 Sulfate [outside]
   Genes: lp_0794

176. 1.0 Sulfate (out) + 1.0 H+ (out) => 1.0 H+ (in) + 1.0 Sulfate (in)
   Sulfate [outside] + H+ [outside] => H+ [inside] + Sulfate [inside]
   Genes: lp_1385

177. 1.0 Sulfate (in) <=> 1.0 Sulfate (out)
   Sulfate [inside] <=> Sulfate [outside]
   Genes: lp_2027

178. 1.0 alpha-L-Rhamnose (in) => 1.0 alpha-L-Rhamnose (out)
   alpha-L-Rhamnose [inside] => alpha-L-Rhamnose [outside]
   Genes: lp_3596

179. 1.0 alpha-L-Rhamnose (out) => 1.0 alpha-L-Rhamnose (in)
   alpha-L-Rhamnose [outside] => alpha-L-Rhamnose [inside]
   Genes: lp_3596

180. 1.0 Glycerol (in) => 1.0 Glycerol (out)
   Glycerol [inside] => Glycerol [outside]
   Genes: lp_0171 or lp_3436 or lp_3463 or lp_0372 or lp_1175

181. 1.0 Glycerol (out) => 1.0 Glycerol (in)
   Glycerol [outside] => Glycerol [inside]
   Genes: lp_3436 or lp_0108 or lp_3596

182. 1.0 H2O (in) + 1.0 ATP (in) + 1.0 D-Alanyl-D-alanine (out) => 1.0 ADP (in) + 1.0 Orthophosphate (in) + 1.0 D-Alanyl-D-alanine (in)
   H2O [inside] + D-Alanyl-D-alanine [outside] + ATP [inside] => D-Alanyl-D-alanine [inside] + ADP [inside] + Orthophosphate [inside]
   Genes: lp_1261 and lp_1264 and lp_1263 and lp_0201 and lp_1262 and lp_1265

183. 1.0 H2O (in) + 1.0 ATP (in) + 1.0 D-Alanyl-D-alanine (in) => 1.0 ADP (in) + 1.0 Orthophosphate (in) + 1.0 D-Alanyl-D-alanine (out)
   H2O [inside] + D-Alanyl-D-alanine [inside] + ATP [inside] => D-Alanyl-D-alanine [outside] + ADP [inside] + Orthophosphate [inside]
   Genes: (lp_3647 and lp_2893) or (lp_2893 and lp_2894)

184. 1.0 H2O (in) + 1.0 ATP (in) + 1.0 Fe2+ (in) => 1.0 Fe2+ (out) + 1.0 ADP (in) + 1.0 Orthophosphate (in)
   H2O [inside] + ATP [inside] + Fe2+ [inside] => ADP [inside] + Orthophosphate [inside] + Fe2+ [outside]
   Genes: lp_3225 and lp_3224

185. 1.0 Fe2+ (in) <=> 1.0 Fe2+ (out)
   Fe2+ [inside] <=> Fe2+ [outside]
   Genes: lp_3359 or lp_3360 or lp_2027

186. 1.0 H2O (in) + 1.0 Fe2+ (out) + 1.0 ATP (in) => 1.0 ADP (in) + 1.0 Orthophosphate (in) + 1.0 Fe2+ (in)
   H2O [inside] + ATP [inside] + Fe2+ [outside] => ADP [inside] + Fe2+ [inside] + Orthophosphate [inside]
   Genes: lp_1097 and lp_1095 and lp_1096

187. 1.0 H2O (in) + 1.0 Fe2+ (out) + 1.0 ATP (in) + 1.0 H+ (in) => 1.0 ADP (in) + 1.0 Orthophosphate (in) + 1.0 H+ (out) + 1.0 Fe2+ (in)
   H2O [inside] + H+ [inside] + ATP [inside] + Fe2+ [outside] => ADP [inside] + H+ [outside] + Fe2+ [inside] + Orthophosphate [inside]
   Genes: lp_3327

188. 1.0 H2O (in) + 1.0 ATP (in) + 1.0 Phosphatidylglycerol (out) => 1.0 ADP (in) + 1.0 Orthophosphate (in) + 1.0 Phosphatidylglycerol (in)
   H2O [inside] + Phosphatidylglycerol [outside] + ATP [inside] => Phosphatidylglycerol [inside] + ADP [inside] + Orthophosphate [inside]
   Genes: lp_1327

189. 1.0 H2O (in) + 1.0 ATP (in) + 1.0 Phosphatidylglycerol (in) => 1.0 ADP (in) + 1.0 Orthophosphate (in) + 1.0 Phosphatidylglycerol (out)
   H2O [inside] + Phosphatidylglycerol [inside] + ATP [inside] => Phosphatidylglycerol [outside] + ADP [inside] + Orthophosphate [inside]
   Genes: lp_2497

190. 1.0 H2O (in) + 1.0 ATP (in) + 1.0 Phosphatidylglycerol (out) => 1.0 ADP (in) + 1.0 Orthophosphate (in) + 1.0 Phosphatidylglycerol (in)
   H2O [inside] + Phosphatidylglycerol [outside] + ATP [inside] => Phosphatidylglycerol [inside] + ADP [inside] + Orthophosphate [inside]
   Genes: lp_1327

191. 1.0 H2O (in) + 1.0 ATP (in) + 1.0 Phosphatidylglycerol (out) => 1.0 ADP (in) + 1.0 Orthophosphate (in) + 1.0 Phosphatidylglycerol (in)
   H2O [inside] + Phosphatidylglycerol [outside] + ATP [inside] => Phosphatidylglycerol [inside] + ADP [inside] + Orthophosphate [inside]
   Genes: lp_1327

192. 1.0 beta-L-Rhamnose (out) => 1.0 beta-L-Rhamnose (in)
   beta-L-Rhamnose [outside] => beta-L-Rhamnose [inside]
   Genes: lp_3596

193. 1.0 beta-L-Rhamnose (in) => 1.0 beta-L-Rhamnose (out)
   beta-L-Rhamnose [inside] => beta-L-Rhamnose [outside]
   Genes: lp_3596

194. 1.0 L-Threonine (in) + 1.0 H+ (out) <=> 1.0 H+ (in) + 1.0 L-Threonine (out)
   L-Threonine [inside] + H+ [outside] <=> H+ [inside] + L-Threonine [outside]
   Genes: lp_0068

195. 1.0 H2O (in) + 1.0 ATP (in) + 1.0 L-Threonine (out) => 1.0 L-Threonine (in) + 1.0 ADP (in) + 1.0 Orthophosphate (in)
   H2O [inside] + ATP [inside] + L-Threonine [outside] => L-Threonine [inside] + ADP [inside] + Orthophosphate [inside]
   Genes: (lp_2982 and lp_2983 and lp_2981 and lp_2984 and lp_2985) or (lp_1264 and lp_1263 and lp_0200 and lp_1262 and lp_1265) or (lp_1261 and lp_1264 and lp_1263 and lp_0201 and lp_1262 and lp_1265)

196. 1.0 L-Threonine (out) + 1.0 H+ (out) => 1.0 L-Threonine (in) + 1.0 H+ (in)
   H+ [outside] + L-Threonine [outside] => L-Threonine [inside] + H+ [inside]
   Genes: lp_3278 or lp_1722 or lp_1120 or lp_1008 or lp_3339 or lp_0888 or lp_0861

197. 1.0 D-Xylose (in) => 1.0 D-Xylose (out)
   D-Xylose [inside] => D-Xylose [outside]
   Genes: lp_3557

198. 1.0 D-Xylose (out) => 1.0 D-Xylose (in)
   D-Xylose [outside] => D-Xylose [inside]
   Genes: lp_3557

199. 1.0 D-Xylose (out) + 1.0 H+ (out) => 1.0 D-Xylose (in) + 1.0 H+ (in)
   D-Xylose [outside] + H+ [outside] => H+ [inside] + D-Xylose [inside]
   Genes: lp_3604

200. 1.0 S-Methyl-L-methionine (in) + 1.0 H+ (in) => 1.0 S-Methyl-L-methionine (out) + 1.0 H+ (out)
   S-Methyl-L-methionine [inside] + H+ [inside] => S-Methyl-L-methionine [outside] + H+ [outside]
   Genes: lp_1297 or lp_1008

201. 1.0 S-Methyl-L-methionine (out) + 1.0 H+ (out) => 1.0 S-Methyl-L-methionine (in) + 1.0 H+ (in)
   S-Methyl-L-methionine [outside] + H+ [outside] => S-Methyl-L-methionine [inside] + H+ [inside]
   Genes: lp_1297 or lp_1008

202. 1.0 H2O (in) + 1.0 Cys-Gly (in) + 1.0 ATP (in) => 1.0 Cys-Gly (out) + 1.0 ADP (in) + 1.0 Orthophosphate (in)
   H2O [inside] + ATP [inside] + Cys-Gly [inside] => ADP [inside] + Orthophosphate [inside] + Cys-Gly [outside]
   Genes: (lp_3647 and lp_2893) or (lp_2893 and lp_2894)

203. 1.0 H2O (in) + 1.0 ATP (in) + 1.0 Cys-Gly (out) => 1.0 Cys-Gly (in) + 1.0 ADP (in) + 1.0 Orthophosphate (in)
   H2O [inside] + ATP [inside] + Cys-Gly [outside] => ADP [inside] + Cys-Gly [inside] + Orthophosphate [inside]
   Genes: lp_1261 and lp_1264 and lp_1263 and lp_0201 and lp_1262 and lp_1265

204. 1.0 L-Rhamnose (in) => 1.0 L-Rhamnose (out)
   L-Rhamnose [inside] => L-Rhamnose [outside]
   Genes: lp_3596

205. 1.0 L-Rhamnose (out) => 1.0 L-Rhamnose (in)
   L-Rhamnose [outside] => L-Rhamnose [inside]
   Genes: lp_3596

206. 1.0 L-Arabinose (in) => 1.0 L-Arabinose (out)
   L-Arabinose [inside] => L-Arabinose [outside]
   Genes: lp_3557

207. 1.0 L-Arabinose (out) => 1.0 L-Arabinose (in)
   L-Arabinose [outside] => L-Arabinose [inside]
   Genes: lp_3557